# Naphthalene degradation - Paenibacillus sp. FSL H7-0737
KEGG pathway paej00626
Organism: Paenibacillus sp. FSL H7-0737 (Prokaryotes > Bacteria > Bacilli > Paenibacillus)
Genes are placed on KEGG's reference pathway by orthology. The organism may not use every step.
Class: Metabolism > Xenobiotics biodegradation and metabolism

[Reactions]
- 1-Hydroxymethylnaphthalene => 1-Naphthaldehyde. 1-Hydroxymethylnaphthalene + NAD+ <=> 1-Naphthaldehyde + NADH + H+ (R06917, EC 1.1.1.1). Catalysed by S-(hydroxymethyl)glutathione dehydrogenase / alcohol dehydrogenase: H70737_16010; acetaldehyde dehydrogenase / alcohol dehydrogenase: H70737_22150; alcohol dehydrogenase, propanol-preferring: H70737_30070.
- (2-Naphthyl)methanol => 2-Naphthaldehyde. (2-Naphthyl)methanol + NAD+ <=> 2-Naphthaldehyde + NADH + H+ (R06927, EC 1.1.1.1). Catalysed by S-(hydroxymethyl)glutathione dehydrogenase / alcohol dehydrogenase: H70737_16010; acetaldehyde dehydrogenase / alcohol dehydrogenase: H70737_22150; alcohol dehydrogenase, propanol-preferring: H70737_30070.
